Pathway: Quorum sensing - Yersinia enterocolitica (type O:5) YE53/03
KEGG pathway yee02024
Organism: Yersinia enterocolitica (type O:5) YE53/03 (Prokaryotes > Bacteria > Enterobacteria > Yersinia)
Derived from the reference map by orthology, which does not show that the pathway is active here.
Class: Cellular Processes > Cellular community - prokaryotes

Quorum sensing (QS) is a regulatory system that allows bacteria to share information about cell density and adjust gene expression accordingly. All QS bacteria produce and release chemical signal molecules called autoinducers (AIs) that increase in concentration as a function of cell density. The most commonly studied AIs belong to one of the following three categories: acylated homoserine lactones, also referred to as AI-1, used by Gram-negative bacteria; peptide signals, used by Gram-positive bacteria; and AI-2, used by both Gram-negative and Gram-positive bacteria. QS can be divided into at least 4 steps: production of AIs by the bacterial cell; release of AIs, either actively or passively, into the surrounding environment; recognition of AIs by specific receptors; and leading to changes in gene regulation once they exceed a threshold concentration. The processes controlled by QS include virulence, competence, conjugation, antibiotic production, motility, sporulation, and biofilm formation.

Interactions and regulation (reference wiring, genes placed by orthology):
  YE5303_07891 [glrK] activates YE5303_07911 [glrR] by phosphorylation.
  YE5303_07911 [glrR] indirectly represses expression of YE5303_24221 [fusK] and YE5303_24211 [fusR].
  luxS is linked to R-THMF (relation type not given).
  R-THMF is linked to YE5303_27981 [lsrR] (relation type not given).
  YE5303_27981 [lsrR] represses expression of YE5303_27991 [lsrA], YE5303_28021 [lsrB], YE5303_28001 [lsrC], YE5303_28011 [lsrD], YE5303_28031 [lsrF], YE5303_28041 [lsrG], YE5303_27971 [lsrK] and YE5303_27981 [lsrR].
  YE5303_24221 [fusK] activates YE5303_24211 [fusR] by phosphorylation.
  yenI is linked to yenR via N-(3-Oxohexanoyl)-L-homoserine lactone/N-(3-Oxooctanoyl)homoserine lactone.
  yenR induces expression of yenI, yenR and pelY.
  yenR represses expression of yenR.
  YE5303_43031 [rpfF] is linked to YE5303_43021 [gmr] via cis-2-Dodecenoic acid.
  YE5303_43021 [gmr] acts indirectly on YE5303_11781 [bapA].
  crp induces expression of YE5303_00251 [zur].

Genes:
  luxS (YE5303_24711): autoinducer production protein [K07173; EC 4.4.1.21]
  ymr (YE5303_29571): yersinia multiple regulator [K03666]
  trpE (YE5303_18031): anthranilate synthase component I [K01657; EC 4.1.3.27]
  trpG (YE5303_18021): anthranilate synthase component II [K01658; EC 4.1.3.27]
  aroH (YE5303_20211): phospho-2-dehydro-3-deoxyheptonate aldolase [K01626; EC 2.5.1.54]
  aroF (YE5303_24601): phospho-2-dehydro-3-deoxyheptonate aldolase,tyr-sensitive [K01626; EC 2.5.1.54]
  aroG (YE5303_33521): phospho-2-dehydro-3-deoxyheptonate aldolase,phe-sensitive [K01626; EC 2.5.1.54]
  YE5303_07891: two-component system sensor kinase [K07711; EC 2.7.13.3]
  YE5303_07911: two-component system response regulator [K07715]
  flhD (YE5303_23641): flagellar transcriptional activator [K02403]
  flhC (YE5303_23631): flagellum biosynthesis transcription activator [K02402]
  kdpE (YE5303_33941): two-component regulatory protein response regulator KdpE [K07667]
  YE5303_24221: sensor kinase protein [K20263; EC 2.7.13.3]
  YE5303_24211: GerR-family transcriptional regulatory protein [K20264]
  gadA (YE5303_02691): glutamate decarboxylase [K01580; EC 4.1.1.15]
  YE5303_02701: putative amino acid permease [K20265]
  YE5303_28021: putative periplasmic solute-binding protein [K10555]
  YE5303_28001: putative ABC transporter permease protein [K10556]
  YE5303_28011: putative ABC transporter permease protein [K10557]
  YE5303_27991: putative ABC transporter ATP-binding protein [K10558]
  YE5303_27971: putative carbohydrate kinase [K11216; EC 2.7.1.189]
  YE5303_27981: putative transcriptional regulatory protein [K11531]
  YE5303_28031: putative aldolase [K08321; EC 2.3.1.245]
  YE5303_28041: conserved hypothetical protein [K11530; EC 5.3.1.32]
  YE5303_09351: putative conjugal transfer protein [K20266]
  YE5303_09331: putative conjugal transfer protein [K07344]
  YE5303_25171: putative transcriptional regulator [K01999]
  livJ (YE5303_41691): branched-chain amino acid-binding protein [K01999]
  livH (YE5303_41701): high-affinity branched-chain amino acid transport system, permease protein [K01997]
  livM (YE5303_41711): high-affinity branched-chain amino acid transport system, permease protein [K01998]
  livG (YE5303_41721): high-affinity branched-chain amino acid transport, ATP-binding protein [K01995]
  livF (YE5303_41731): high-affinity branched-chain amino acid transport, ATP-binding protein [K01996]
  yenI (YE5303_14421): N-acylhomoserine lactone synthase [K22956; EC 2.3.1.184]
  yenR (YE5303_14411): quorum-sensing transcriptional activator [K19734]
  pelY (YE5303_39231): periplasmic pectate lyase precursor [K01728; EC 4.2.2.2]
  YE5303_43031: enoyl-CoA hydratase/isomerase family protein [K13816]
  YE5303_43021: putative signalling protein [K14051; EC 3.1.4.52]
  YE5303_11781: putative large repetitive protein [K20276]
  fadD (YE5303_16781): long-chain-fatty-acid-CoA ligase [K01897; EC 6.2.1.3]
  YE5303_26821: putative AMP-binding enzyme-family protein [K01897; EC 6.2.1.3]
  crp (YE5303_37881): cAMP-regulatory protein [K10914]
  YE5303_00251: putative regulatory protein [K09823]
  ribA (YE5303_18161): GTP cyclohydrolase II [K01497; EC 3.5.4.25]
  ribD (YE5303_36211): riboflavin biosynthesis protein RibD [includes: diaminohydroxyphosphoribosylaminopyrimidine deaminase; 5-amino-6-(5-phosphoribosylamino)uracil reductase [K11752; EC 3.5.4.26, 1.1.1.193]
  YE5303_25461: putative outer-membrane efflux lipoprotein [K18139]
  ibeB (YE5303_28911): probable outer membrane efflux lipoprotein [K18139]
  YE5303_37081: probable outer membrane efflux protein [K18139]
  oppA2 (YE5303_17711): periplasmic oligopeptide-binding protein precursor [K15580]
  oppA (YE5303_17721): periplasmic oligopeptide-binding protein precursor [K15580]
  mppA (YE5303_19531): putative periplasmic murein peptide-binding protein [K15580]
  oppB (YE5303_17731): oligopeptide transport system permease protein [K15581]
  oppC (YE5303_17741): oligopeptide transport system permease protein [K15582]
  oppD (YE5303_17751): oligopeptide transport ATP-binding protein [K15583]
  oppF (YE5303_17761): oligopeptide transport ATP-binding protein [K10823]
  YE5303_06891: putative solute-binding protein [K02035]
  YE5303_28491: ABC transporter, substrate binding protein [K02035]
  YE5303_06901: putative membrane protein [K02033]
  YE5303_28501: putative transporter, permease protein [K02033]
  YE5303_06911: binding-protein-dependent transport protein [K02034]
  YE5303_28511: putative transporter, permease protein [K02034]
  YE5303_06921: putative transport ATPase [K02031]
  YE5303_28521: putative ABC transporter transporter,ATP-binding protein [K02031]
  YE5303_06931: putative transport ATPase [K02032]
  YE5303_28531: putative ABC transporter, ATP-binding protein [K02032]
  yidC (YE5303_40321): probable membrane protein [K03217]
  prlG (YE5303_43601): preprotein translocase SecE subunit [K03073]
  secG (YE5303_29051): protein-export membrane protein [K03075]
  prlA (YE5303_37371): preprotein translocase SecY subunit [K03076]
  YE5303_36271: putative membrane protein [K03210]
  prlD (YE5303_26591): preprotein translocase SecA [K03070; EC 7.4.2.8]
  ftsY (YE5303_41641): cell division protein [K03110]
  secB (YE5303_42671): protein-export protein [K03071]
  ffh (YE5303_24681): signal recognition particle protein [K03106; EC 3.6.5.4]
